Shewanella_SEED_model (Waschina/gapseqEval), a genome-scale metabolic model of an organism or community that the file does not name: subsystems with one or two reactions
The model file names no subsystems; reactions are grouped by the subsystem or pathway that their identifiers have in BiGG, VMH, KEGG or MetaCyc, so a group may be only a fragment of its pathway.

Biosynthesis of siderophore group nonribosomal peptides
1. Isochorismate pyruvate-hydrolase (rxn02177_c0), EC 3.3.2.1
   H2O + Isochorismate → Pyruvate + 2,3-Dihydroxy-2,3-dihydrobenzoate  (cytosol_0)
   Genes: 6666666.524381.peg.3333 or 6666666.524381.peg.740

S-adenosyl-L-methionine cycle I
1. S ribosylhomocysteine lyase (rxn05958_c0), EC 4.4.1.21
   S-Ribosylhomocysteine → Homocysteine + 4-5-dihydroxy-2-3-pentanedione  (cytosol_0)
   Genes: 6666666.524381.peg.1072

Caprolactam degradation
1. cyclohexane 1 2 dione acylhydrolase decyclizing (rxn03456_c0), EC 3.7.1.11
   H+ + 6-Oxohexanoate ⇌ H2O + Cyclohexan-1,2-dione  (cytosol_0)
   Genes: 6666666.524381.peg.1625
2. Cyclohexylamine:oxygen oxidoreductase (deaminating) (rxn01600_c0), EC 1.4.3.12
   H2O + O2 + Cyclohexanamine ⇌ NH3 + H2O2 + Cyclohexanone  (cytosol_0)
   Genes: 6666666.524381.peg.1308

superpathway of purines degradation in plants
1. Guanosine aminohydrolase (rxn01547_c0), EC 3.5.4.15
   H2O + H+ + Guanosine ⇌ NH3 + Xanthosine  (cytosol_0)
   Genes: 6666666.524381.peg.2015

homospermidine biosynthesis
1. Spermidine putrescine 4 aminobutyltransferase propane 1 3 diamine forming (rxn01405_c0), EC 2.5.1.44, 2.5.1.45
   Putrescine + Spermidine ⇌ 1,3-Propanediamine + Homospermidine  (cytosol_0)
   Genes: 6666666.524381.peg.3962

glycerol-3-phosphate to cytochrome bo oxidase electron transfer
1. sn glycerol 3 phosphate ubiquinone 8 oxidoreductase (rxn08556_c0), EC 1.1.5.3, 1.1.99.5
   Glycerol-3-phosphate + Ubiquinone-8 → Glycerone-phosphate + Ubiquinol-8  (cytosol_0)
   Genes: 6666666.524381.peg.954
2. anaerobic glycerol 3 phosphate dehydrogenase (rxn08558_c0), EC 1.1.5.3, 1.1.99.5
   Glycerol-3-phosphate + 2-Demethylmenaquinone 8 → Glycerone-phosphate + 2-Demethylmenaquinol 8  (cytosol_0)
   Genes: 6666666.524381.peg.954

(aminomethyl)phosphonate degradation
1. diphosphate phosphohydrolase (rxn00001_c0), EC 3.6.1.1
   H2O + PPi → 2 Phosphate + H+  (cytosol_0)
   Genes: 6666666.524381.peg.4082

Selenocompound metabolism
1. ATP selenate adenylyltransferase (rxn03373_c0), EC 2.7.7.4
   ATP + Selenate ⇌ PPi + H+ + Adenylylselenate  (cytosol_0)
   Genes: 6666666.524381.peg.3210
2. ATP:selenide, water phosphotransferase (rxn02569_c0), EC 2.7.9.3
   H2O + ATP + Selenide ⇌ Phosphate + AMP + 2 H+ + Selenophosphate  (cytosol_0)
   Genes: 6666666.524381.peg.186

Chlorocyclohexane and chlorobenzene degradation
1. cis 2 Chloro 4 carboxymethylenebut 2 en 1 4 olide cis trans isomerase (rxn03142_c0), EC 5.2.1.10
   cis-2-Chlorodienelactone ⇌ trans-2-Chlorodienelactone  (cytosol_0)
   Genes: 6666666.524381.peg.1626

kievitone detoxification
1. Kievitone-hydrate hydro-lyase (rxn02586_c0), EC 4.2.1.95
   Kievitone hydrate ⇌ H2O + Kievitone  (cytosol_0)
   Genes: 6666666.524381.peg.420

Tropane, piperidine and pyridine alkaloid biosynthesis
1. Putrescine:putrescine 4-aminobutyltransferase (ammonia-forming) (rxn00015_c0), EC 2.5.1.44
   2 Putrescine ⇌ NH3 + Homospermidine  (cytosol_0)
   Genes: 6666666.524381.peg.3962

Phosphonate and phosphinate metabolism
1. CTP:ethanolamine-phosphate cytidylyltransferase (rxn02961_c0), EC 2.7.7.14
   CTP + Ciliatine ⇌ PPi + H+ + CMPciliatine  (cytosol_0)
   Genes: 6666666.524381.peg.1140

anaerobic aromatic compound degradation (Thauera aromatica)
1. rxn03872 (rxn03872_c0), EC 3.1.2.-, 3.7.1.21
   H2O + 6-Oxo-2-hydroxycyclohexane-1-carboxyl-CoA ⇌ H+ + 3-Hydroxypimelyl-CoA  (cytosol_0)
   Genes: 6666666.524381.peg.4805 or 6666666.524381.peg.2004

Ascorbate and aldarate metabolism
1. galactarate hydro lyase 5 dehydro 4 deoxy D glucarate forming (rxn03887_c0), EC 4.2.1.42
   D-Mucic acid → H2O + 5-Dehydro-4-deoxy-D-glucarate  (cytosol_0)
   Genes: 6666666.524381.peg.4565 or 6666666.524381.peg.3131 or 6666666.524381.peg.3109
2. rxn07493 (rxn07493_c0), EC 2.7.7.-, 2.7.7.69
   Phosphate + H+ + GDP-L-galactose ⇌ GDP + L-Galactose 1-phosphate  (cytosol_0)
   Genes: 6666666.524381.peg.1261

pyruvate fermentation to opines
1. N D 1 carboxyethyl beta alanine NAD plus oxidoreductase beta alanine forming (rxn00655_c0), EC 1.5.1.26
   H2O + NAD + beta-Alanopine ⇌ NADH + Pyruvate + H+ + beta-Alanine  (cytosol_0)
   Genes: 6666666.524381.peg.3566

Carbon fixation pathways in prokaryotes
1. 3S citryl CoA oxaloacetate lyase acetyl CoA forming (rxn00259_c0), EC 4.1.3.34
   (3S)-Citryl-CoA ⇌ Acetyl-CoA + Oxaloacetate + H+  (cytosol_0)
   Genes: 6666666.524381.peg.2546
2. Succinate:(acceptor) oxidoreductase (rxn00288_c0), EC 1.3.99.1
   Fumarate + FADH2 → FAD + Succinate + H+  (cytosol_0)
   Genes: 6666666.524381.peg.1876 or 6666666.524381.peg.1877 or (6666666.524381.peg.1879 and unknown gene and 6666666.524381.peg.1878) or (6666666.524381.peg.387 or 6666666.524381.peg.3741)

Steroid biosynthesis
1. rxn07312 (rxn07312_c0), EC 2.1.1.41
   S-Adenosyl-L-methionine + Cycloartenol ⇌ S-Adenosyl-homocysteine + H+ + 24-Methylenecycloartanol  (cytosol_0)
   Genes: 6666666.524381.peg.1302
2. S-Adenosyl-L-methionine:zymosterol C-methyltransferase (rxn03063_c0), EC 2.1.1.41
   S-Adenosyl-L-methionine + Zymosterol ⇌ S-Adenosyl-homocysteine + H+ + Fecosterol  (cytosol_0)
   Genes: 6666666.524381.peg.1302

Cyanoamino acid metabolism
1. (5-Glutamyl)-peptide:amino-acid 5-glutamyltransferase (rxn02791_c0), EC 2.3.2.2
   L-Glutamate + L-3-Cyanoalanine ⇌ H2O + gamma-Glutamyl-beta-cyanoalanine  (cytosol_0)
   Genes: 6666666.524381.peg.1901 or 6666666.524381.peg.721
2. (Z)-phenylacetaldehyde-oxime hydro-lyase (rxn07454_c0), EC 4.99.1.7
   (Z)-Phenylacetaldehyde oxime ⇌ H2O + Benzyl cyanide  (cytosol_0)
   Genes: 6666666.524381.peg.3830

Sphingolipid metabolism
1. Sphingomyelin cholinephosphohydrolase (rxn01844_c0), EC 3.1.4.12
   H2O + Sphingomyelin ⇌ H+ + Ceramide + Phosphocholine  (cytosol_0)
   Genes: 6666666.524381.peg.3492

citrate lyase activation
1. ATP 3 dephospho CoA 5 triphosphoribosyltransferase (rxn09320_c0), EC 2.4.2.52, 2.7.8.25
   ATP + Dephospho-CoA ⇌ Adenine + 2'-(5''-triphosphoribosyl)-3'-dephospho-CoA  (cytosol_0)
   Genes: 6666666.524381.peg.2689

superpathway of phospholipid biosynthesis I (bacteria)
1. acyl CoA sn glycerol 3 phosphate 1 O acyltransferase (rxn10204_c0), EC 2.3.1.15
   Glycerol-3-phosphate + strcoa → CoA + 1-octadecanoyl-sn-glycerol 3-phosphate  (cytosol_0)
   Genes: 6666666.524381.peg.4483

Clavulanic acid biosynthesis
1. rxn03762 (rxn03762_c0), EC 2.5.1.66
   L-Arginine + Glyceraldehyde3-phosphate ⇌ Phosphate + H+ + L-N2-(2-Carboxyethyl)arginine  (cytosol_0)
   Genes: 6666666.524381.peg.3861

Arachidonic acid metabolism
1. Glutathione: 15-HPETE oxidoreductase (rxn04841_c0), EC 1.11.1.9
   2 GSH + 15(S)-HPETE ⇌ H2O + Oxidized glutathione + 15(S)-HETE  (cytosol_0)
   Genes: 6666666.524381.peg.3283 or 6666666.524381.peg.1527
2. Glutathione: 5-HPETE oxidoreductase (rxn04840_c0), EC 1.11.1.9
   2 GSH + 5(S)-HPETE ⇌ H2O + Oxidized glutathione + 5-HETE  (cytosol_0)
   Genes: 6666666.524381.peg.1527 or 6666666.524381.peg.3283

Indole alkaloid biosynthesis
1. S Adenosyl L methionine 16 methoxy 2 3 dihydro 3 hydroxytabersonine N methyltransferase (rxn02819_c0), EC 2.1.1.99
   S-Adenosyl-L-methionine + 16-Methoxy-2,3-dihydro-3-hydroxytabersonine ⇌ S-Adenosyl-homocysteine + H+ + Deacetoxyvindoline  (cytosol_0)
   Genes: 6666666.524381.peg.847

D-Arginine and D-ornithine metabolism
1. ornithine racemase (rxn00472_c0), EC 5.1.1.10, 5.1.1.12, 5.1.1.9
   Ornithine ⇌ D-Ornithine  (cytosol_0)
   Genes: 6666666.524381.peg.3024 or 6666666.524381.peg.20
2. arginine racemase (rxn00406_c0), EC 5.1.1.9
   L-Arginine ⇌ D-Arginine  (cytosol_0)
   Genes: 6666666.524381.peg.20 or 6666666.524381.peg.3024

superoxide radicals degradation
1. Superoxide:superoxide oxidoreductase (rxn00206_c0), EC 1.15.1.1
   2 H+ + 2 O2- → O2 + H2O2  (cytosol_0)
   Genes: 6666666.524381.peg.2813

superpathway of chorismate metabolism
1. GTP 7,8-8,9-dihydrolase (rxn00299_c0), EC 3.5.4.16
   H2O + GTP → Formate + H+ + 7,8-Dihydroneopterin 3'-triphosphate  (cytosol_0)
   Genes: 6666666.524381.peg.4147
2. 1,4-dihydroxy-2-naphthoate octaprenyltransferase (rxn08333_c0), EC 2.5.1.74
   1-4-Dihydroxy-2-naphthoate + Farnesylfarnesylgeraniol → PPi + 2-Demethylmenaquinol 8 + CO2  (cytosol_0)
   Genes: unknown gene

Polycyclic aromatic hydrocarbon degradation
1. rxn03921 (rxn03921_c0), EC 1.2.1.-
   H2O + NAD + 1-Hydroxy-2-naphthaldehyde ⇌ NADH + 2 H+ + 1-Hydroxy-2-naphthoate  (cytosol_0)
   Genes: 6666666.524381.peg.3007
2. 2 formylbenzoate NAD plus oxidoreductase (rxn03915_c0), EC 1.2.1.78
   H2O + NAD + o-Formylbenzoic acid ⇌ NADH + 2 H+ + Phthalate  (cytosol_0)
   Genes: 6666666.524381.peg.3007

Nitrogen metabolism
1. ammonia NAD plus oxidoreductase (rxn00109_c0), EC 1.7.1.10, 1.7.99.1
   H2O + NAD + NH3 ⇌ NADH + 2 H+ + Hydroxylamine  (cytosol_0)
   Genes: 6666666.524381.peg.1330
2. ammonia:ferricytochrome-c oxidoreductase (rxn03978_c0), EC 1.7.2.2
   2 H2O + NH3 + 6 Cytochrome c3+ ⇌ 8 H+ + Nitrite + 6 Cytochrome c2+  (cytosol_0)
   Genes: 6666666.524381.peg.3891

Butanoate metabolism
1. Acetoin racemase (rxn02115_c0), EC 5.1.2.4
   ACTN ⇌ (S)-Acetoin  (cytosol_0)
   Genes: 6666666.524381.peg.281
2. Acetoacetate:CoA ligase (AMP-forming) (rxn00988_c0), EC 6.2.1.16
   ATP + CoA + Acetoacetate → PPi + AMP + H+ + Acetoacetyl-CoA  (cytosol_0)
   Genes: (6666666.524381.peg.342 or 6666666.524381.peg.3582 or 6666666.524381.peg.4780 or 6666666.524381.peg.2510 or 6666666.524381.peg.74 or 6666666.524381.peg.1922) and 6666666.524381.peg.1850

rubber biosynthesis
1. Farnesyl diphosphate Isopentenyl diphosphate farnesyl cistransferase (rxn03843_c0), EC 2.5.1.-
   Isopentenyldiphosphate + Farnesyldiphosphate → PPi + H+ + trans,trans,cis-Geranylgeranyl diphosphate  (cytosol_0)
   Genes: 6666666.524381.peg.1590

Lipid A-core biosynthesis (E. coli K-12)
1. heptosyltransferase I (LPS core synthesis) (rxn08710_c0), EC 2.4.-.-
   kdo2-lipid a + 3 H+ + ADP-L-glycero-D-manno-heptose → ADP + heptosyl-kdo2-lipidA  (cytosol_0)
   Genes: unknown gene
2. heptosyltransferase II (LPS core synthesis) (rxn08711_c0), EC 2.-.-.-
   ADP-L-glycero-D-manno-heptose + heptosyl-kdo2-lipidA ⇌ ADP + heptosyl-heptosyl-kdo2-lipidA  (cytosol_0)
   Genes: 6666666.524381.peg.4557

sophoraflavanone G biosynthesis
1. dimethylallyl-diphosphate:leachianone-G 2''-dimethylallyltransferase (rxn14090_c0), EC 2.5.1.71
   DMAPP + Leachianone G ⇌ PPi + H+ + Sophoraflavanone G  (cytosol_0)
   Genes: 6666666.524381.peg.585
2. dimethylallyl-diphosphate:naringenin 8-dimethylallyltransferase (rxn14264_c0), EC 2.5.1.70
   DMAPP + Naringenin ⇌ PPi + H+ + Flavaprenin  (cytosol_0)
   Genes: 6666666.524381.peg.1860

formaldehyde oxidation II (glutathione-dependent)
1. S-(hydroxymethyl)glutathione:NADP+ oxidoreductase (rxn04938_c0), EC 1.1.1.284
   NADP + S-(Hydroxymethyl)glutathione ⇌ NADPH + H+ + S-Formylglutathione  (cytosol_0)
   Genes: 6666666.524381.peg.2003 or 6666666.524381.peg.4806

heterolactic fermentation
1. rxn11040 (rxn11040_c0), EC 1.1.1.343, 1.1.1.44
   NAD + 6-Phospho-D-gluconate ⇌ NADH + CO2 + D-Ribulose5-phosphate  (cytosol_0)
   Genes: 6666666.524381.peg.1852

superpathway of phospholipid biosynthesis II (plants)
1. CTP:N-methylethanolamine-phosphate cytidylyltransferase (rxn02421_c0), EC 2.7.7.57
   CTP + N-Methylethanolamine phosphate ⇌ PPi + CDP-N-methylethanolamine  (cytosol_0)
   Genes: 6666666.524381.peg.3367

ATP biosynthesis
1. F1 ATPase (rxn10042_c0), EC 3.6.3.14, 7.1.2.2
   ADP [cytosol_0] + Phosphate [cytosol_0] + 4 H+ [extracellular_0] ⇌ H2O [cytosol_0] + ATP [cytosol_0] + 3 H+ [cytosol_0]
   Genes: 6666666.524381.peg.4627 and unknown gene and 6666666.524381.peg.4626 and 6666666.524381.peg.4624 and 6666666.524381.peg.4631 and 6666666.524381.peg.4623 and unknown gene and 6666666.524381.peg.4625 and unknown gene

Biotin metabolism
1. 6 Carboxyhexanoyl CoA L alanine C carboxyhexanoyltransferase decarboxylating (rxn02297_c0), EC 2.3.1.47
   L-Alanine + H+ + Pimeloyl-CoA → CoA + CO2 + 8-Amino-7-oxononanoate  (cytosol_0)
   Genes: 6666666.524381.peg.2668
2. S-Adenosyl-L-methionine:8-amino-7-oxononanoate aminotransferase (rxn02312_c0), EC 2.6.1.62
   S-Adenosyl-L-methionine + 8-Amino-7-oxononanoate ⇌ 7-8-Diaminononanoate + S-Adenosyl-4-methylthio-2-oxobutanoate  (cytosol_0)
   Genes: 6666666.524381.peg.2670

adenosylcobalamin biosynthesis II (aerobic)
1. S-adenosyl-L-methionine:uroporphyrinogen-III C-methyltransferase (rxn05005_c0), EC 2.1.1.107
   S-Adenosyl-L-methionine + UroporphyrinogenIII ⇌ S-Adenosyl-homocysteine + H+ + Precorrin 1  (cytosol_0)
   Genes: 6666666.524381.peg.3641
2. S-adenosyl-L-methionine:precorrin-1 C-methyltransferase (rxn05006_c0), EC 2.1.1.107
   S-Adenosyl-L-methionine + Precorrin 1 ⇌ S-Adenosyl-homocysteine + Precorrin 2  (cytosol_0)
   Genes: 6666666.524381.peg.3641

D-Alanine metabolism
1. alanine racemase (rxn00283_c0), EC 5.1.1.1
   L-Alanine ⇌ D-Alanine  (cytosol_0)
   Genes: 6666666.524381.peg.3830
2. D-AlanineD-Alanine ligase (ADP-forming) (rxn00851_c0), EC 6.3.2.4
   ATP + 2 D-Alanine → Ala-Ala + ADP + Phosphate + H+  (cytosol_0)
   Genes: unknown gene

superpathway of methylglyoxal degradation
1. D-lactate dehydrogenase (rxn08783_c0), EC 1.1.-.-, 1.1.2.4, 1.1.5.-
   D-Lactate + Ubiquinone-8 → Pyruvate + Ubiquinol-8  (cytosol_0)
   Genes: 6666666.524381.peg.945

aerobic respiration I (cytochrome c)
1. dihydronicotinamide adenine dinucleotide coenzyme Q reductase (rxn08975_c0), EC 1.6.5.2, 1.6.5.3, 1.6.5.9
   NADH + H+ + Ubiquinone-8 → NAD + Ubiquinol-8  (cytosol_0)
   Genes: 6666666.524381.peg.3445
2. fumarate reductase complex ie FRD involved in anaerobic respiration repressed in aerobic respiration (rxn09272_c0), EC 1.3.5.1, 1.3.99.1
   Succinate + Ubiquinone-8 ⇌ Fumarate + Ubiquinol-8  (cytosol_0)
   Genes: 6666666.524381.peg.1878 or (unknown gene and 6666666.524381.peg.1877 and (6666666.524381.peg.3741 or 6666666.524381.peg.387) and unknown genes and 6666666.524381.peg.1876) or (6666666.524381.peg.1878 and 6666666.524381.peg.1879)

Synthesis and degradation of ketone bodies
1. S 3 hydroxy 3 methylglutaryl CoA acetoacetate lyase acetyl CoA forming (rxn00991_c0), EC 4.1.3.4
   HMG-CoA ⇌ Acetyl-CoA + Acetoacetate  (cytosol_0)
   Genes: 6666666.524381.peg.1843
2. succinyl CoA acetoacetate CoA transferase (rxn00290_c0), EC 2.8.3.5
   Succinyl-CoA + Acetoacetate ⇌ Succinate + Acetoacetyl-CoA  (cytosol_0)
   Genes: 6666666.524381.peg.1841 or 6666666.524381.peg.1842

Toluene degradation
1. (3S)-3-Hydroxyacyl-CoA:NAD+ oxidoreductase (rxn03860_c0), EC 1.1.1.35
   NAD + (Hydroxymethylphenyl)succinyl-CoA ⇌ NADH + H+ + Benzoylsuccinyl-CoA  (cytosol_0)
   Genes: 6666666.524381.peg.20 or 6666666.524381.peg.3024

ophiobolin F biosynthesis
1. geranylgeranyl diphosphate isopentenyl diphosphate transtransferase (rxn05287_c0), EC 2.5.1.81
   Isopentenyldiphosphate + Geranylgeranyl diphosphate → PPi + H+ + pendp  (cytosol_0)
   Genes: 6666666.524381.peg.3573

Metabolism of xenobiotics by cytochrome P450
1. Trichloroethanol:NAD+ oxidoreductase (rxn04908_c0), EC 1.1.1.1
   NADH + H+ + Chloral hydrate ⇌ H2O + NAD + Trichloroethanol  (cytosol_0)
   Genes: 6666666.524381.peg.1451 or 6666666.524381.peg.4809 or 6666666.524381.peg.2410 or 6666666.524381.peg.2083

Glycosphingolipid biosynthesis - ganglio series
1. CMP N acetylneuraminate alpha N acetylneuraminyl 2 3 beta D galactoside alpha 2 8 N acetylneuraminyltransferase (rxn06735_c0), EC 2.4.99.8
   CMP-N-acetylneuraminate + GM3 ⇌ CMP + H+ + GD3  (cytosol_0)
   Genes: 6666666.524381.peg.1488

Zeatin biosynthesis
1. 2-Isopentenyl-diphosphate:ATP delta2-isopentenyltransferase (rxn07841_c0), EC 2.5.1.-, 2.5.1.112
   ATP + DMAPP ⇌ PPi + H+ + Isopentenyl-ATP  (cytosol_0)
   Genes: 6666666.524381.peg.1167
2. 2-Isopentenyl-diphosphate:ADP delta2-isopentenyltransferase (rxn07842_c0), EC 2.5.1.-, 2.5.1.112
   ADP + DMAPP ⇌ PPi + H+ + Isopentenyl-ADP  (cytosol_0)
   Genes: 6666666.524381.peg.1167

long-chain fatty acid activation
1. acyl coenzyme A ligase (rxn09449_c0), EC 6.2.1.3
   ATP + CoA + ocdca → PPi + AMP + H+ + strcoa  (cytosol_0)
   Genes: 6666666.524381.peg.342 or 6666666.524381.peg.3582 or 6666666.524381.peg.4780 or 6666666.524381.peg.2510 or 6666666.524381.peg.74 or 6666666.524381.peg.1922
2. acyl coenzyme A ligase (rxn05736_c0), EC 6.2.1.3
   ATP + CoA + Myristic acid → PPi + AMP + H+ + Myristoyl-CoA  (cytosol_0)
   Genes: 6666666.524381.peg.342 or 6666666.524381.peg.4780 or 6666666.524381.peg.3582 or 6666666.524381.peg.2510 or 6666666.524381.peg.74 or 6666666.524381.peg.1922

L-lysine biosynthesis V
1. rxn04658 (rxn04658_c0), EC 1.2.1.-
   NADPH + H+ + N2-Acetyl-L-aminoadipyl-delta-phosphate → NADP + Phosphate + N2-Acetyl-L-aminoadipate semialdehyde  (cytosol_0)
   Genes: 6666666.524381.peg.3007

L-valine degradation I
1. isobutyryl CoA dehydrogenase (rxn01924_c0), EC 1.3.8.-
   FADH2 + Methacrylyl-CoA → FAD + H+ + Isobutyryl-CoA  (cytosol_0)
   Genes: 6666666.524381.peg.1634

Sesquiterpenoid and triterpenoid biosynthesis
1. 2E 6E farnesyl diphosphate lyase 3E 6E alpha farnesene forming (rxn14294_c0), EC 4.2.3.46
   Farnesyldiphosphate ⇌ PPi + H+ + alpha-Farnesene  (cytosol_0)
   Genes: 6666666.524381.peg.3015

Atrazine degradation
1. biuret amidohydrolase (rxn03849_c0), EC 3.5.1.84
   H2O + Biuret ⇌ NH3 + Allophanate  (cytosol_0)
   Genes: 6666666.524381.peg.2462 or 6666666.524381.peg.1033 or 6666666.524381.peg.31

superpathway of cytosolic glycolysis (plants), pyruvate dehydrogenase and TCA cycle
1. 2 Oxoglutarate dehydrogenase complex (rxn08094_c0), EC 1.2.1.M9, 1.2.4.2, 1.8.1.4
   NAD + CoA + 2-Oxoglutarate ⇌ NADH + CO2 + Succinyl-CoA  (cytosol_0)
   Genes: 6666666.524381.peg.1880 or 6666666.524381.peg.1881

Drug metabolism - other enzymes
1. 5 fluorouridine monophosphate diphosphate phospho alpha D ribosyl transferase (rxn11759_c0), EC 2.4.2.10
   PRPP + 5-FU ⇌ PPi + 5-Fluorouridine monophosphate  (cytosol_0)
   Genes: 6666666.524381.peg.3001
2. 5'-deoxy-5-fluorocytidine aminohydrolase (rxn11749_c0), EC 3.5.4.5
   H2O + H+ + 5'-Deoxy-5-fluorocytidine ⇌ NH3 + Doxifluridine  (cytosol_0)
   Genes: 6666666.524381.peg.1738

Aminobenzoate degradation
1. 4-Nitrophenyl phosphate phosphohydrolase (rxn02166_c0), EC 3.1.3.1, 3.1.3.2, 3.1.3.41
   H2O + 4-Nitrophenyl phosphate → Phosphate + PNP  (cytosol_0)
   Genes: 6666666.524381.peg.718 or 6666666.524381.peg.719 or 6666666.524381.peg.808 or 6666666.524381.peg.717 or 6666666.524381.peg.2226
2. 4 hydroxybenzoate carboxy lyase phenol forming (rxn00921_c0), EC 4.1.1.61
   H+ + 4-Hydroxybenzoate ⇌ CO2 + Phenol  (cytosol_0)
   Genes: 6666666.524381.peg.576

L-cysteine degradation III
1. 3-mercaptopyruvate:cyanide sulfurtransferase (rxn02230_c0), EC 2.8.1.2
   HCN + Mercaptopyruvate ⇌ Pyruvate + H+ + Thiocyanate  (cytosol_0)
   Genes: 6666666.524381.peg.2669

pentose phosphate pathway (oxidative branch) I
1. D glucose 6 phosphate NADP plus 1 oxidoreductase (rxn00604_c0), EC 1.1.1.363, 1.1.1.49
   NADP + D-glucose-6-phosphate ⇌ NADPH + H+ + 6-phospho-D-glucono-1-5-lactone  (cytosol_0)
   Genes: 6666666.524381.peg.2421

2'-deoxymugineic acid phytosiderophore biosynthesis
1. S adenosyl L methionine S adenosyl L methionine 3 amino 3 carboxypropyltransferase (rxn00055_c0), EC 2.5.1.43
   3 S-Adenosyl-L-methionine ⇌ 4 H+ + 3 5-Methylthioadenosine + Nicotianamine  (cytosol_0)
   Genes: 6666666.524381.peg.2835

superpathway of (Kdo)2-lipid A biosynthesis
1. D arabinose 5 phosphate aldose ketose isomerase (rxn01117_c0), EC 5.3.1.13
   D-Ribulose5-phosphate → D-Arabinose5-phosphate  (cytosol_0)
   Genes: unknown gene